Pathway: Metabolic pathways - Cupriavidus metallidurans (part 3 of 9)
KEGG pathway rme01100
Organism: Cupriavidus metallidurans (Prokaryotes > Bacteria > Betaproteobacteria > Cupriavidus)
The steps and any description are KEGG's general ones. This genome's genes are matched to them by orthology.

[Benzoate degradation, benzoate => catechol / methylbenzoate => methylcatechol (module M00551, complete in this genome)]
(7) New starting compound: m-Methylbenzoate <=> 1,6-Dihydroxy-5-methylcyclohexa-2,4-dienecarboxylate. m-Methylbenzoate + NADH + Oxygen + H+ <=> 1,6-Dihydroxy-5-methylcyclohexa-2,4-dienecarboxylate + NAD+ (R05665, EC 1.14.12.-). Catalysed by benzoate/toluate 1,2-dioxygenase subunit alpha: benA; benzoate/toluate 1,2-dioxygenase subunit beta: benB; benzoate/toluate 1,2-dioxygenase reductase component: benC.
(8) 1,6-Dihydroxy-5-methylcyclohexa-2,4-dienecarboxylate <=> 2,3-Dihydroxytoluene. 1,6-Dihydroxy-5-methylcyclohexa-2,4-dienecarboxylate + NAD+ <=> 2,3-Dihydroxytoluene + CO2 + NADH + H+ (R05309, EC 1.3.1.-). Catalysed by dihydroxycyclohexadiene carboxylate dehydrogenase: benD.

[Ubiquinone biosynthesis, O2-independent, prokaryotes, chorismate (+ polyprenyl-PP) => ubiquinol (module M00989, complete in this genome)]
(1) Chorismate <=> 4-Hydroxybenzoate. 4-Hydroxybenzoate + Pyruvate <=> Chorismate (R01302, EC 4.1.3.40). Catalysed by chorismate lyase: ubiC (Rmet_3058).
(2) 4-Hydroxybenzoate + all-trans-Polyprenyl diphosphate <=> 4-Hydroxy-3-polyprenylbenzoate. all-trans-Polyprenyl diphosphate + 4-Hydroxybenzoate <=> 4-Hydroxy-3-polyprenylbenzoate + Diphosphate (R05000, EC 2.5.1.39). Catalysed by 4-hydroxybenzoate polyprenyltransferase: ubiA (Rmet_2939).
(3) 4-Hydroxy-3-polyprenylbenzoate <=> 2-Polyprenylphenol. 2-Polyprenylphenol + CO2 <=> 4-Hydroxy-3-polyprenylbenzoate (R04985, EC 4.1.1.98). Catalysed by 4-hydroxy-3-polyprenylbenzoate decarboxylase: ubiD (Rmet_2698); flavin prenyltransferase: ubiX (Rmet_3205).
(4) 2-Polyprenylphenol <=> 2-Polyprenyl-6-hydroxyphenol. 2-Polyprenylphenol + Prephenate + Acceptor <=> 2-Polyprenyl-6-hydroxyphenol + Phenylpyruvate + CO2 + Reduced acceptor (R13439, EC 1.97.1.15). Catalysed by 2-(all-trans-polyprenyl)phenol 6-hydroxylase (prephenate) UbiU: protease (Rmet_4940); 2-(all-trans-polyprenyl)phenol 6-hydroxylase (prephenate) UbiV: protease (Rmet_4939).
(5) 2-Polyprenyl-6-hydroxyphenol <=> 2-Polyprenyl-6-methoxyphenol. 2-Polyprenyl-6-hydroxyphenol + S-Adenosyl-L-methionine <=> 2-Polyprenyl-6-methoxyphenol + S-Adenosyl-L-homocysteine (R08769, EC 2.1.1.222). Catalysed by 2-polyprenyl-6-hydroxyphenyl methylase / 3-demethylubiquinone-9 3-methyltransferase: ubiG (Rmet_0711).
(6) 2-Polyprenyl-6-methoxyphenol <=> 2-Methoxy-6-all-trans-polyprenyl-1,4-benzoquinol. 2-Polyprenyl-6-methoxyphenol + Prephenate + Acceptor <=> 2-Methoxy-6-all-trans-polyprenyl-1,4-benzoquinol + Phenylpyruvate + CO2 + Reduced acceptor (R13440, EC 1.97.1.15). Catalysed by 2-(all-trans-polyprenyl)phenol 6-hydroxylase (prephenate) UbiU: protease; 2-(all-trans-polyprenyl)phenol 6-hydroxylase (prephenate) UbiV: protease.
(7) 2-Methoxy-6-all-trans-polyprenyl-1,4-benzoquinol <=> 5-Methoxy-2-methyl-3-(all-trans-polyprenyl)benzene-1,4-diol. S-Adenosyl-L-methionine + 2-Methoxy-6-all-trans-polyprenyl-1,4-benzoquinol <=> S-Adenosyl-L-homocysteine + 5-Methoxy-2-methyl-3-(all-trans-polyprenyl)benzene-1,4-diol (R09737, EC 2.1.1.201). Catalysed by demethylmenaquinone methyltransferase / 2-methoxy-6-polyprenyl-1,4-benzoquinol methylase: ubiE (Rmet_0371).
(8) 5-Methoxy-2-methyl-3-(all-trans-polyprenyl)benzene-1,4-diol <=> 3-Demethylubiquinol. 5-Methoxy-2-methyl-3-(all-trans-polyprenyl)benzene-1,4-diol + Prephenate + Acceptor <=> 3-Demethylubiquinol + Phenylpyruvate + CO2 + Reduced acceptor (R13441, EC 1.97.1.15). Catalysed by 2-(all-trans-polyprenyl)phenol 6-hydroxylase (prephenate) UbiU: protease; 2-(all-trans-polyprenyl)phenol 6-hydroxylase (prephenate) UbiV: protease.
(9) 3-Demethylubiquinol <=> Ubiquinol. S-Adenosyl-L-methionine + 3-Demethylubiquinol <=> S-Adenosyl-L-homocysteine + Ubiquinol (R12657, EC 2.1.1.64). Catalysed by 2-polyprenyl-6-hydroxyphenyl methylase / 3-demethylubiquinone-9 3-methyltransferase: ubiG.

[PreQ1 biosynthesis, GTP => 7-Aminomethyl-7-deazaguanine (module M00988, complete in this genome)]
(1) GTP <=> Formamidopyrimidine nucleoside triphosphate. Reaction R00428 (folE, Rmet_1099, Rmet_2614), as in step 1 of module M00126.
(2) Formamidopyrimidine nucleoside triphosphate <=> 2,5-Diaminopyrimidine nucleoside triphosphate. Reaction R05046 (folE, Rmet_1099, Rmet_2614), as in step 2 of module M00126.
(3) 2,5-Diaminopyrimidine nucleoside triphosphate <=> 2,5-Diamino-6-(5'-triphosphoryl-3',4'-trihydroxy-2'-oxopentyl)-amino-4-oxopyrimidine. Reaction R05048 (folE, Rmet_1099, Rmet_2614), as in step 3 of module M00126.
(4) 2,5-Diamino-6-(5'-triphosphoryl-3',4'-trihydroxy-2'-oxopentyl)-amino-4-oxopyrimidine <=> 7,8-Dihydroneopterin 3'-triphosphate. Reaction R04639 (folE, Rmet_1099, Rmet_2614), as in step 4 of module M00126.
(5) 7,8-Dihydroneopterin 3'-triphosphate <=> 6-Carboxy-5,6,7,8-tetrahydropterin. 7,8-Dihydroneopterin 3'-triphosphate + H2O <=> 6-Carboxy-5,6,7,8-tetrahydropterin + Acetaldehyde + Triphosphate (R09959, EC 4.1.2.50). Catalysed by 6-pyruvoyltetrahydropterin/6-carboxytetrahydropterin synthase: Rmet_1101, ptpS (Rmet_1572).
(6) 6-Carboxy-5,6,7,8-tetrahydropterin <=> 7-Carboxy-7-carbaguanine. 6-Carboxy-5,6,7,8-tetrahydropterin <=> 7-Carboxy-7-carbaguanine + Ammonia (R10002, EC 4.3.99.3). Catalysed by 7-carboxy-7-deazaguanine synthase: Rmet_1571.
(7) 7-Carboxy-7-carbaguanine <=> 7-Cyano-7-carbaguanine. 2 ATP + Ammonia + 7-Carboxy-7-carbaguanine <=> 2 AMP + 2 Diphosphate + 7-Cyano-7-carbaguanine (R09978, EC 6.3.4.20). Catalysed by 7-cyano-7-deazaguanine synthase: queC (Rmet_2672).
(8) 7-Cyano-7-carbaguanine <=> 7-Aminomethyl-7-carbaguanine. 7-Aminomethyl-7-carbaguanine + 2 NADP+ <=> 7-Cyano-7-carbaguanine + 2 NADPH + 2 H+ (R07605, EC 1.7.1.13). Catalysed by 7-cyano-7-deazaguanine reductase: queF (Rmet_0353).

[Shikimate pathway, phosphoenolpyruvate + erythrose-4P => chorismate (module M00022, complete in this genome)]
(1) Phosphoenolpyruvate + D-Erythrose 4-phosphate <=> 2-Dehydro-3-deoxy-D-arabino-heptonate 7-phosphate. Phosphoenolpyruvate + D-Erythrose 4-phosphate + H2O <=> 2-Dehydro-3-deoxy-D-arabino-heptonate 7-phosphate + Orthophosphate (R01826, EC 2.5.1.54). Catalysed by 3-deoxy-7-phosphoheptulonate synthase: aroG (Rmet_0989), aroG (Rmet_1681).
(2) 2-Dehydro-3-deoxy-D-arabino-heptonate 7-phosphate <=> 3-Dehydroquinate. 2-Dehydro-3-deoxy-D-arabino-heptonate 7-phosphate <=> 3-Dehydroquinate + Orthophosphate (R03083, EC 4.2.3.4). Catalysed by 3-dehydroquinate synthase: aroB (Rmet_3266).
(3) 3-Dehydroquinate <=> 3-Dehydroshikimate. 3-Dehydroquinate <=> 3-Dehydroshikimate + H2O (R03084, EC 4.2.1.10). Catalysed by 3-dehydroquinate dehydratase II: aroQ (Rmet_3063).
(4) 3-Dehydroshikimate <=> Shikimate. Shikimate + NADP+ <=> 3-Dehydroshikimate + NADPH + H+ (R02413, EC 1.1.1.25). Catalysed by shikimate dehydrogenase: aroE (Rmet_3054).
(5) Shikimate <=> Shikimate 3-phosphate. ATP + Shikimate <=> ADP + Shikimate 3-phosphate (R02412, EC 2.7.1.71). Catalysed by shikimate kinase: aroK (Rmet_3267), aroK (Rmet_4010).
(6) Shikimate 3-phosphate <=> 5-O-(1-Carboxyvinyl)-3-phosphoshikimate. Phosphoenolpyruvate + Shikimate 3-phosphate <=> Orthophosphate + 5-O-(1-Carboxyvinyl)-3-phosphoshikimate (R03460, EC 2.5.1.19). Catalysed by 3-phosphoshikimate 1-carboxyvinyltransferase: aroA (Rmet_0719).
(7) 5-O-(1-Carboxyvinyl)-3-phosphoshikimate <=> Chorismate. 5-O-(1-Carboxyvinyl)-3-phosphoshikimate <=> Chorismate + Orthophosphate (R01714, EC 4.2.3.5). Catalysed by chorismate synthase: aroC (Rmet_1138).

[UDP-MurNAc biosynthesis, Fru-6P => UDP-MurNAc (module M00995, complete in this genome)]
(1) D-Fructose 6-phosphate <=> D-Glucosamine 6-phosphate. L-Glutamine + D-Fructose 6-phosphate <=> L-Glutamate + D-Glucosamine 6-phosphate (R00768, EC 2.6.1.16). Catalysed by glutamine---fructose-6-phosphate transaminase (isomerizing): glmS (Rmet_0187).
(2) D-Glucosamine 6-phosphate <=> alpha-D-Glucosamine 1-phosphate. alpha-D-Glucosamine 1-phosphate <=> D-Glucosamine 6-phosphate (R02060, EC 5.4.2.10). Catalysed by phosphoglucosamine mutase: glmM (Rmet_2186).
(3) alpha-D-Glucosamine 1-phosphate <=> N-Acetyl-alpha-D-glucosamine 1-phosphate. Acetyl-CoA + alpha-D-Glucosamine 1-phosphate <=> CoA + N-Acetyl-alpha-D-glucosamine 1-phosphate (R05332, EC 2.3.1.157). Catalysed by bifunctional UDP-N-acetylglucosamine pyrophosphorylase / glucosamine-1-phosphate N-acetyltransferase: glmU (Rmet_0186).
(4) N-Acetyl-alpha-D-glucosamine 1-phosphate <=> UDP-N-acetyl-alpha-D-glucosamine. UTP + N-Acetyl-alpha-D-glucosamine 1-phosphate <=> Diphosphate + UDP-N-acetyl-alpha-D-glucosamine (R00416, EC 2.7.7.23). Catalysed by bifunctional UDP-N-acetylglucosamine pyrophosphorylase / glucosamine-1-phosphate N-acetyltransferase: glmU.
(5) UDP-N-acetyl-alpha-D-glucosamine <=> UDP-N-acetyl-3-(1-carboxyvinyl)-D-glucosamine. Phosphoenolpyruvate + UDP-N-acetyl-alpha-D-glucosamine <=> UDP-N-acetyl-3-(1-carboxyvinyl)-D-glucosamine + Orthophosphate (R00660, EC 2.5.1.7). Catalysed by UDP-N-acetylglucosamine 1-carboxyvinyltransferase: murA (Rmet_3250).
(6) UDP-N-acetyl-3-(1-carboxyvinyl)-D-glucosamine <=> UDP-N-acetylmuramate. UDP-N-acetylmuramate + NAD+ <=> UDP-N-acetyl-3-(1-carboxyvinyl)-D-glucosamine + NADH + H+ (R03191, EC 1.3.1.98). Catalysed by UDP-N-acetylmuramate dehydrogenase: murB (Rmet_2900). Alternatively: UDP-N-acetylmuramate + NADP+ <=> UDP-N-acetyl-3-(1-carboxyvinyl)-D-glucosamine + NADPH + H+ (R03192, EC 1.3.1.98). Catalysed by UDP-N-acetylmuramate dehydrogenase: murB.

[Tryptophan biosynthesis, chorismate => tryptophan (module M00023, complete in this genome)]
(1) Chorismate <=> Anthranilate. Chorismate + Ammonia <=> Anthranilate + Pyruvate + H2O (R00985, EC 4.1.3.27). Catalysed by anthranilate synthase component I: trpE (Rmet_3178); anthranilate synthase component II: trpG (Rmet_3179). Alternatively: Chorismate + L-Glutamine <=> Anthranilate + Pyruvate + L-Glutamate (R00986, EC 4.1.3.27). Catalysed by anthranilate synthase component I: trpE; anthranilate synthase component II: trpG.
(2) Anthranilate <=> N-(5-Phospho-D-ribosyl)anthranilate. N-(5-Phospho-D-ribosyl)anthranilate + Diphosphate <=> Anthranilate + 5-Phospho-alpha-D-ribose 1-diphosphate (R01073, EC 2.4.2.18). Catalysed by anthranilate phosphoribosyltransferase: trpD (Rmet_3180).
(3) N-(5-Phospho-D-ribosyl)anthranilate <=> 1-(2-Carboxyphenylamino)-1-deoxy-D-ribulose 5-phosphate (R03509, EC 5.3.1.24). Catalysed by phosphoribosylanthranilate isomerase: trpF (Rmet_2468).
(4) 1-(2-Carboxyphenylamino)-1-deoxy-D-ribulose 5-phosphate <=> Indoleglycerol phosphate. 1-(2-Carboxyphenylamino)-1-deoxy-D-ribulose 5-phosphate <=> Indoleglycerol phosphate + CO2 + H2O (R03508, EC 4.1.1.48). Catalysed by indole-3-glycerol phosphate synthase: trpC (Rmet_3181).
(5) Indoleglycerol phosphate <=> L-Tryptophan. L-Serine + Indoleglycerol phosphate <=> L-Tryptophan + D-Glyceraldehyde 3-phosphate + H2O (R02722, EC 4.2.1.20). Catalysed by tryptophan synthase alpha chain: trpA (Rmet_2465); tryptophan synthase beta chain: trpB (Rmet_2467).

[Ornithine biosynthesis, glutamate => ornithine (module M00028, complete in this genome)]
(1) L-Glutamate <=> N-Acetyl-L-glutamate. Acetyl-CoA + L-Glutamate <=> CoA + N-Acetyl-L-glutamate (R00259, EC 2.3.1.1). Catalysed by amino-acid N-acetyltransferase: Rmet_0196; glutamate N-acetyltransferase / amino-acid N-acetyltransferase: argJ (Rmet_3117); amino-acid N-acetyltransferase: argAB (Rmet_2070).
(2) N-Acetyl-L-glutamate <=> N-Acetyl-L-glutamate 5-phosphate. ATP + N-Acetyl-L-glutamate <=> ADP + N-Acetyl-L-glutamate 5-phosphate (R02649, EC 2.7.2.8). Catalysed by acetylglutamate kinase: argB (Rmet_0140).
(3) N-Acetyl-L-glutamate 5-phosphate <=> N-Acetyl-L-glutamate 5-semialdehyde. N-Acetyl-L-glutamate 5-semialdehyde + Orthophosphate + NADP+ <=> N-Acetyl-L-glutamate 5-phosphate + NADPH + H+ (R03443, EC 1.2.1.38). Catalysed by N-acetyl-gamma-glutamyl-phosphate reductase: argC1 (Rmet_0148), argC1 (Rmet_1768).
(4) N-Acetyl-L-glutamate 5-semialdehyde <=> N-Acetylornithine. N-Acetylornithine + 2-Oxoglutarate <=> N-Acetyl-L-glutamate 5-semialdehyde + L-Glutamate (R02283, EC 2.6.1.11). Catalysed by acetylornithine/N-succinyldiaminopimelate aminotransferase: argD.
(5) N-Acetylornithine <=> L-Ornithine. N-Acetylornithine + H2O <=> Acetate + L-Ornithine (R00669, EC 3.5.1.16). Catalysed by acetylornithine deacetylase: dapE (Rmet_1610), argE1 (Rmet_1956). Alternatively: N-Acetylornithine + L-Glutamate <=> L-Ornithine + N-Acetyl-L-glutamate (R02282, EC 2.3.1.35). Catalysed by glutamate N-acetyltransferase / amino-acid N-acetyltransferase: argJ.

[Histidine degradation, histidine => N-formiminoglutamate => glutamate (module M00045, complete in this genome)]
(1) L-Histidine <=> Urocanate. L-Histidine <=> Urocanate + Ammonia (R01168, EC 4.3.1.3). Catalysed by histidine ammonia-lyase: hutH (Rmet_2855), hutH (Rmet_5047).
(2) Urocanate <=> 4-Imidazolone-5-propanoate. 4-Imidazolone-5-propanoate <=> Urocanate + H2O (R02914, EC 4.2.1.49). Catalysed by urocanate hydratase: hutU1 (Rmet_2854), hutU (Rmet_5048).
(3) 4-Imidazolone-5-propanoate <=> N-Formimino-L-glutamate. 4-Imidazolone-5-propanoate + H2O <=> N-Formimino-L-glutamate (R02288, EC 3.5.2.7). Catalysed by imidazolonepropionase: hutI (Rmet_2852).
(4) N-Formimino-L-glutamate <=> N-Formyl-L-glutamate. N-Formimino-L-glutamate + H2O <=> N-Formyl-L-glutamate + Ammonia (R02286, EC 3.5.3.13). Catalysed by formimidoylglutamate deiminase: hutF (Rmet_2851).
(5) N-Formyl-L-glutamate <=> L-Glutamate. N-Formyl-L-glutamate + H2O <=> Formate + L-Glutamate (R00525, EC 3.5.1.68). Catalysed by N-formylglutamate deformylase: hutG1 (Rmet_2850).
Alternative to steps 4-5: N-Formimino-L-glutamate <=> L-Glutamate. N-Formimino-L-glutamate + H2O <=> L-Glutamate + Formamide (R02285, EC 3.5.3.8). Catalysed by formiminoglutamase: hutG (Rmet_5045).

[Glyoxylate cycle (module M00012, complete in this genome)]
(1) Acetyl-CoA + Oxaloacetate <=> Citrate. Reaction R00351 (gltA, citA, Rmet_4946, Rmet_5380, prpC), as in step 1 of module M00009.
(2) Citrate <=> cis-Aconitate. Reaction R01325 (acnB, acnA2, acnA3), as in step 2 of module M00009.
(3) cis-Aconitate <=> Isocitrate. Reaction R01900 (acnB, acnA2, acnA3), as in step 2 of module M00009.
(4) Isocitrate <=> Glyoxylate. Isocitrate <=> Succinate + Glyoxylate (R00479, EC 4.1.3.1). Catalysed by isocitrate/methylisocitrate lyase: aceA.
(5) Acetyl-CoA + Glyoxylate <=> (S)-Malate. (S)-Malate + CoA <=> Acetyl-CoA + H2O + Glyoxylate (R00472, EC 2.3.3.9). Catalysed by malate synthase: aceB (Rmet_1390).
(6) (S)-Malate <=> Oxaloacetate. Reaction R00342 (mdh), as in step 10 of module M00009.

[Threonine biosynthesis, aspartate => homoserine => threonine (module M00018, complete in this genome)]
(1) L-Aspartate <=> 4-Phospho-L-aspartate. Reaction R00480 (lysC), as in step 1 of module M00016.
(2) 4-Phospho-L-aspartate <=> L-Aspartate 4-semialdehyde. Reaction R02291 (asd), as in step 2 of module M00016.
(3) L-Aspartate 4-semialdehyde <=> L-Homoserine. L-Homoserine + NAD+ <=> L-Aspartate 4-semialdehyde + NADH + H+ (R01773, EC 1.1.1.3). Catalysed by homoserine dehydrogenase: thrA (Rmet_1966). Alternatively: L-Homoserine + NADP+ <=> L-Aspartate 4-semialdehyde + NADPH + H+ (R01775, EC 1.1.1.3). Catalysed by homoserine dehydrogenase: thrA.
(4) L-Homoserine <=> O-Phospho-L-homoserine. ATP + L-Homoserine <=> ADP + O-Phospho-L-homoserine (R01771, EC 2.7.1.39). Catalysed by homoserine kinase type II: thrB (Rmet_2627).
(5) O-Phospho-L-homoserine <=> L-Threonine. O-Phospho-L-homoserine + H2O <=> L-Threonine + Orthophosphate (R01466, EC 4.2.3.1). Catalysed by threonine synthase: thrC (Rmet_1965).

[Pyrimidine deoxyribonucleotide biosynthesis, UDP => dTTP (module M00938, complete in this genome)]
(1) UDP <=> dUDP. Reaction R02018 (nrdJ, nrdA, nrdB), as in step 7 of module M00053.
(2) dUDP <=> dUTP. Reaction R02331 (ndk), as in step 8 of module M00053.
(3) dUTP <=> dUMP. dUTP + H2O <=> dUMP + Diphosphate (R02100, EC 3.6.1.23). Catalysed by dUTP diphosphatase: dut (Rmet_2889).
(4) dUMP <=> dTMP. dUMP + 5,10-Methylenetetrahydrofolate <=> Dihydrofolate + dTMP (R02101, EC 2.1.1.45). Catalysed by thymidylate synthase: thyA (Rmet_2568).
(5) dTMP <=> dTDP. ATP + dTMP <=> ADP + dTDP (R02094, EC 2.7.4.9). Catalysed by dTMP kinase: tmk (Rmet_1828).
(6) dTDP <=> dTTP. ATP + dTDP <=> ADP + dTTP (R02093, EC 2.7.4.6). Catalysed by nucleoside-diphosphate kinase: ndk.

[Adenine ribonucleotide degradation, AMP => Urate (module M00958, complete in this genome)]
(1) AMP <=> IMP. Reaction R00181. No gene is listed for this step.
(2) IMP <=> Inosine. IMP + H2O <=> Inosine + Orthophosphate (R01126, EC 3.1.3.5). Catalysed by 5'/3'-nucleotidase: surE (Rmet_2118), surE (Rmet_4019).
(3) From the substrate of step 1: AMP <=> Adenosine. AMP + H2O <=> Adenosine + Orthophosphate (R00183, EC 3.1.3.5). Catalysed by 5'/3'-nucleotidase: surE.
(4) Adenosine <=> Inosine. Adenosine + H2O <=> Inosine + Ammonia (R01560, EC 3.5.4.4). Catalysed by purine-nucleoside/S-methyl-5'-thioadenosine phosphorylase / adenosine deaminase: Rmet_1354.
(5) Inosine <=> Hypoxanthine. Inosine + Orthophosphate <=> Hypoxanthine + alpha-D-Ribose 1-phosphate (R01863, EC 2.4.2.1). Catalysed by purine-nucleoside/S-methyl-5'-thioadenosine phosphorylase / adenosine deaminase: Rmet_1354; purine/pyrimidine-nucleoside phosphorylase: Rmet_2901.
(6) Hypoxanthine <=> Xanthine. Hypoxanthine + NAD+ + H2O <=> Xanthine + NADH + H+ (R01768, EC 1.17.1.4). Catalysed by xanthine dehydrogenase small subunit: xdhA (Rmet_0893); xanthine dehydrogenase large subunit: xdhB (Rmet_0892).
(7) Xanthine <=> Urate. Xanthine + NAD+ + H2O <=> Urate + NADH + H+ (R02103, EC 1.17.1.4). Catalysed by xanthine dehydrogenase small subunit: xdhA; xanthine dehydrogenase large subunit: xdhB.

[Guanine ribonucleotide biosynthesis, IMP => GDP,GTP (module M00050, complete in this genome)]
(1) IMP <=> Xanthosine 5'-phosphate. IMP + NAD+ + H2O <=> Xanthosine 5'-phosphate + NADH + H+ (R01130, EC 1.1.1.205). Catalysed by IMP dehydrogenase: guaB (Rmet_1461).
(2) Xanthosine 5'-phosphate <=> GMP. ATP + Xanthosine 5'-phosphate + Ammonia <=> AMP + Diphosphate + GMP (R01230, EC 6.3.5.2). Catalysed by GMP synthase (glutamine-hydrolysing): guaA (Rmet_1463), Rmet_1579. Alternatively: ATP + Xanthosine 5'-phosphate + L-Glutamine + H2O <=> AMP + Diphosphate + GMP + L-Glutamate (R01231, EC 6.3.5.2). Catalysed by GMP synthase (glutamine-hydrolysing): guaA, Rmet_1579.
(3) GMP <=> GDP. ATP + GMP <=> ADP + GDP (R00332, EC 2.7.4.8). Catalysed by guanylate kinase: gmk (Rmet_0856).
(4) GDP <=> GTP. ATP + GDP <=> ADP + GTP (R00330, EC 2.7.4.6). Catalysed by nucleoside-diphosphate kinase: ndk.

[Pyrimidine ribonucleotide biosynthesis, UMP => UDP/UTP,CDP/CTP (module M00052, complete in this genome)]
(1) UMP <=> UDP. ATP + UMP <=> ADP + UDP (R00158, EC 2.7.4.22). Catalysed by uridylate kinase: pyrH (Rmet_1437).
(2) UDP <=> UTP. ATP + UDP <=> ADP + UTP (R00156, EC 2.7.4.6). Catalysed by nucleoside-diphosphate kinase: ndk.
(3) UTP <=> CTP. ATP + UTP + Ammonia <=> ADP + Orthophosphate + CTP (R00571, EC 6.3.4.2). Catalysed by CTP synthase: pyrG (Rmet_1052). Alternatively: ATP + UTP + L-Glutamine + H2O <=> ADP + Orthophosphate + CTP + L-Glutamate (R00573, EC 6.3.4.2). Catalysed by CTP synthase: pyrG.
(4) CTP <=> CDP. ATP + CDP <=> ADP + CTP (R00570, EC 2.7.4.6). Catalysed by nucleoside-diphosphate kinase: ndk.

[ADP-LDmanHep biosynthesis, sedoheptulose-7P => ADP-LDmanHep (module M00064, complete in this genome)]
(1) Sedoheptulose 7-phosphate <=> D-glycero-beta-D-manno-Heptose 7-phosphate (R05645, EC 5.3.1.28). Catalysed by D-sedoheptulose 7-phosphate isomerase: yraO (Rmet_3429).
(2) D-glycero-beta-D-manno-Heptose 7-phosphate <=> D-glycero-beta-D-manno-Heptose 1,7-bisphosphate. ATP + D-glycero-beta-D-manno-Heptose 7-phosphate <=> ADP + D-glycero-beta-D-manno-Heptose 1,7-bisphosphate (R05646, EC 2.7.1.167). Catalysed by D-glycero-beta-D-manno-heptose-7-phosphate kinase: rfaE (Rmet_0727).
(3) D-glycero-beta-D-manno-Heptose 1,7-bisphosphate <=> D-glycero-beta-D-manno-Heptose 1-phosphate. D-glycero-beta-D-manno-Heptose 1,7-bisphosphate + H2O <=> D-glycero-beta-D-manno-Heptose 1-phosphate + Orthophosphate (R05647, EC 3.1.3.82). Catalysed by D-glycero-D-manno-heptose 1,7-bisphosphate phosphatase: gmhB (Rmet_0445).
(4) D-glycero-beta-D-manno-Heptose 1-phosphate <=> ADP-D-glycero-beta-D-manno-heptose. ATP + D-glycero-beta-D-manno-Heptose 1-phosphate <=> Diphosphate + ADP-D-glycero-beta-D-manno-heptose (R05644, EC 2.7.7.70). Catalysed by D-glycero-beta-D-manno-heptose 1-phosphate adenylyltransferase: hldC (Rmet_0076).
(5) ADP-D-glycero-beta-D-manno-heptose <=> ADP-L-glycero-beta-D-manno-heptose (R05176, EC 5.1.3.20). Catalysed by ADP-L-glycero-D-manno-heptose 6-epimerase: rfaD (Rmet_0728).

[Tyrosine degradation, tyrosine => homogentisate (module M00044, complete in this genome)]
(1) L-Tyrosine <=> 3-(4-Hydroxyphenyl)pyruvate. L-Tyrosine + 2-Oxoglutarate <=> 3-(4-Hydroxyphenyl)pyruvate + L-Glutamate (R00734, EC 2.6.1.57, 2.6.1.9). Catalysed by histidinol-phosphate aminotransferase: hisC1, hisC; aromatic-amino-acid transaminase: tyrB (Rmet_1018), tyrB (Rmet_4927).
(2) 3-(4-Hydroxyphenyl)pyruvate <=> Homogentisate. 3-(4-Hydroxyphenyl)pyruvate + Oxygen <=> Homogentisate + CO2 (R02521, EC 1.13.11.27). Catalysed by 4-hydroxyphenylpyruvate dioxygenase: Rmet_4925.
(3) Homogentisate <=> 4-Maleylacetoacetate. Homogentisate + Oxygen <=> 4-Maleylacetoacetate (R02519, EC 1.13.11.5). Catalysed by homogentisate 1,2-dioxygenase: hmgA (Rmet_4374).
(4) 4-Maleylacetoacetate <=> 4-Fumarylacetoacetate (R03181, EC 5.2.1.2). Catalysed by maleylacetoacetate isomerase: maiA (Rmet_0280).
(5) 4-Fumarylacetoacetate <=> Acetoacetate + Fumarate. Acetoacetate + Fumarate <=> 4-Fumarylacetoacetate + H2O (R01364, EC 3.7.1.2). Catalysed by fumarylacetoacetase: fahA (Rmet_4375); fumarylacetoacetate (FAA) hydrolase: mhpD2 (Rmet_0081).

[NAD biosynthesis, aspartate => quinolinate => NAD (module M00115, complete in this genome)]
(1) L-Aspartate <=> Iminoaspartate. L-Aspartate + Oxygen <=> Iminoaspartate + Hydrogen peroxide (R00481, EC 1.4.3.16). Catalysed by L-aspartate oxidase: nadB (Rmet_2872).
(2) Iminoaspartate <=> Quinolinate. Quinolinate + 2 H2O + Orthophosphate <=> Iminoaspartate + Glycerone phosphate (R04292, EC 2.5.1.72). Catalysed by quinolinate synthase: nadA (Rmet_2874).
(3) Quinolinate <=> Nicotinate D-ribonucleotide. Nicotinate D-ribonucleotide + Diphosphate + CO2 <=> Quinolinate + 5-Phospho-alpha-D-ribose 1-diphosphate (R03348, EC 2.4.2.19). Catalysed by nicotinate-nucleotide pyrophosphorylase (carboxylating): nadC (Rmet_2873).
(4) Nicotinate D-ribonucleotide <=> Deamino-NAD+. ATP + Nicotinate D-ribonucleotide <=> Diphosphate + Deamino-NAD+ (R03005, EC 2.7.7.1, 2.7.7.18). Catalysed by nicotinate-nucleotide adenylyltransferase: nadD (Rmet_0782); bifunctional NMN adenylyltransferase/nudix hydrolase: Rmet_5104.
(5) Deamino-NAD+ <=> NAD+. ATP + Deamino-NAD+ + L-Glutamine + H2O <=> AMP + Diphosphate + NAD+ + L-Glutamate (R00257, EC 6.3.5.1). Catalysed by NAD+ synthase (glutamine-hydrolysing): nadE (Rmet_0680).

[Coenzyme A biosynthesis, pantothenate => CoA (module M00120, complete in this genome)]
(1) Pantothenate <=> D-4'-Phosphopantothenate. ATP + Pantothenate <=> ADP + D-4'-Phosphopantothenate (R03018, EC 2.7.1.33). Catalysed by type III pantothenate kinase: Rmet_0074.
(2) D-4'-Phosphopantothenate <=> (R)-4'-Phosphopantothenoyl-L-cysteine. CTP + D-4'-Phosphopantothenate + L-Cysteine <=> CMP + Diphosphate + (R)-4'-Phosphopantothenoyl-L-cysteine (R04231, EC 6.3.2.5). Catalysed by phosphopantothenoylcysteine decarboxylase / phosphopantothenate---cysteine ligase: dfp (Rmet_2887).
(3) (R)-4'-Phosphopantothenoyl-L-cysteine <=> Pantetheine 4'-phosphate. (R)-4'-Phosphopantothenoyl-L-cysteine <=> Pantetheine 4'-phosphate + CO2 (R03269, EC 4.1.1.36). Catalysed by phosphopantothenoylcysteine decarboxylase / phosphopantothenate---cysteine ligase: dfp.
(4) Pantetheine 4'-phosphate <=> Dephospho-CoA. ATP + Pantetheine 4'-phosphate <=> Diphosphate + Dephospho-CoA (R03035, EC 2.7.7.3). Catalysed by pantetheine-phosphate adenylyltransferase: coaD (Rmet_0285).
(5) Dephospho-CoA <=> CoA. ATP + Dephospho-CoA <=> ADP + CoA (R00130, EC 2.7.1.24). Catalysed by dephospho-CoA kinase: coaE (Rmet_3111).

[Biotin biosynthesis, pimeloyl-ACP/CoA => biotin (module M00123, complete in this genome)]
(1) Pimeloyl-[acyl-carrier protein] <=> 8-Amino-7-oxononanoate. Pimeloyl-[acyl-carrier protein] + L-Alanine <=> 8-Amino-7-oxononanoate + Acyl-carrier protein + CO2 (R10124, EC 2.3.1.47). Catalysed by 8-amino-7-oxononanoate synthase: bioF (Rmet_0115).
(2) New starting compound: Pimeloyl-CoA <=> 8-Amino-7-oxononanoate. Pimeloyl-CoA + L-Alanine <=> 8-Amino-7-oxononanoate + CoA + CO2 (R03210, EC 2.3.1.47). Catalysed by 8-amino-7-oxononanoate synthase: bioF.
(3) 8-Amino-7-oxononanoate <=> 7,8-Diaminononanoate. S-Adenosyl-L-methionine + 8-Amino-7-oxononanoate <=> S-Adenosyl-4-methylthio-2-oxobutanoate + 7,8-Diaminononanoate (R03231, EC 2.6.1.62). Catalysed by adenosylmethionine---8-amino-7-oxononanoate aminotransferase: bioA (Rmet_0114).
(4) 7,8-Diaminononanoate <=> Dethiobiotin. ATP + 7,8-Diaminononanoate + CO2 <=> ADP + Orthophosphate + Dethiobiotin (R03182, EC 6.3.3.3). Catalysed by dethiobiotin synthetase: bioD (Rmet_0116).
(5) Dethiobiotin <=> Biotin. Dethiobiotin + Sulfur donor + 2 S-Adenosyl-L-methionine + 2 e- + 2 H+ <=> Biotin + 2 L-Methionine + 2 5'-Deoxyadenosine (R01078, EC 2.8.1.6). Catalysed by biotin synthase: bioB (Rmet_0117).

[Molybdenum cofactor biosynthesis, GTP => molybdenum cofactor (module M00880, complete in this genome)]
(1) GTP <=> (8S)-3',8-Cyclo-7,8-dihydroguanosine 5'-triphosphate. GTP + S-Adenosyl-L-methionine + Reduced acceptor <=> (8S)-3',8-Cyclo-7,8-dihydroguanosine 5'-triphosphate + 5'-Deoxyadenosine + L-Methionine + Acceptor (R09394, EC 4.1.99.22). Catalysed by GTP 3',8-cyclase: moaA (Rmet_2441).
(2) (8S)-3',8-Cyclo-7,8-dihydroguanosine 5'-triphosphate <=> Precursor Z. (8S)-3',8-Cyclo-7,8-dihydroguanosine 5'-triphosphate + H2O <=> Precursor Z + Diphosphate (R11372, EC 4.6.1.17). Catalysed by cyclic pyranopterin monophosphate synthase: moaC (Rmet_0486).
(3) Precursor Z <=> Molybdopterin. Precursor Z + 2 Thiocarboxy-[sulfur-carrier protein] <=> Molybdopterin + 2 Sulfur-carrier protein (R09395, EC 2.8.1.12). Catalysed by molybdopterin synthase catalytic subunit: moaE (Rmet_1962).
(4) Molybdopterin <=> Adenylated molybdopterin. ATP + Molybdopterin <=> Diphosphate + Adenylated molybdopterin (R09726, EC 2.7.7.75). Catalysed by molybdopterin adenylyltransferase: mogA (Rmet_2572).
(5) Adenylated molybdopterin <=> Molybdoenzyme molybdenum cofactor. Adenylated molybdopterin + Molybdate <=> Molybdoenzyme molybdenum cofactor + AMP + H2O (R09735, EC 2.10.1.1). Catalysed by molybdopterin molybdotransferase: moeA (Rmet_1964), moeA (Rmet_2443).

[GABA (gamma-Aminobutyrate) shunt (module M00027, complete in this genome)]
(1) L-Glutamate <=> 4-Aminobutanoate. L-Glutamate <=> 4-Aminobutanoate + CO2 (R00261, EC 4.1.1.15). Catalysed by glutamate decarboxylase: Rmet_0460, gadB (Rmet_1766).
(2) 4-Aminobutanoate <=> Succinate semialdehyde. 4-Aminobutanoate + 2-Oxoglutarate <=> Succinate semialdehyde + L-Glutamate (R01648, EC 2.6.1.19). Catalysed by 4-aminobutyrate aminotransferase: puuE (Rmet_1618).
(3) Succinate semialdehyde <=> Succinate. Succinate semialdehyde + NAD+ + H2O <=> Succinate + NADH + H+ (R00713, EC 1.2.1.16). Catalysed by succinate-semialdehyde dehydrogenase / glutarate-semialdehyde dehydrogenase: gabD (Rmet_3961), gabD (Rmet_4942). Alternatively: Succinate semialdehyde + NADP+ + H2O <=> Succinate + NADPH + H+ (R00714, EC 1.2.1.16, 1.2.1.79). Catalysed by succinate-semialdehyde dehydrogenase / glutarate-semialdehyde dehydrogenase: gabD.

[Adenine ribonucleotide biosynthesis, IMP => ADP,ATP (module M00049, complete in this genome)]
(1) IMP <=> N6-(1,2-Dicarboxyethyl)-AMP. GTP + IMP + L-Aspartate <=> GDP + Orthophosphate + N6-(1,2-Dicarboxyethyl)-AMP (R01135, EC 6.3.4.4). Catalysed by adenylosuccinate synthase: purA (Rmet_2096).
(2) N6-(1,2-Dicarboxyethyl)-AMP <=> AMP. N6-(1,2-Dicarboxyethyl)-AMP <=> Fumarate + AMP (R01083, EC 4.3.2.2). Catalysed by adenylosuccinate lyase: purB.
(3) AMP <=> ADP. ATP + AMP <=> 2 ADP (R00127, EC 2.7.4.3). Catalysed by adenylate kinase: adk (Rmet_0532).
(4) ADP <=> ATP. ATP + NDP <=> ADP + Nucleoside triphosphate (R00331, EC 2.7.4.6). Catalysed by nucleoside-diphosphate kinase: ndk.

[Entner-Doudoroff pathway, glucose-6P => glyceraldehyde-3P + pyruvate (module M00008, complete in this genome)]
(1) beta-D-Glucose 6-phosphate <=> D-Glucono-1,5-lactone 6-phosphate. beta-D-Glucose 6-phosphate + NADP+ <=> D-Glucono-1,5-lactone 6-phosphate + NADPH + H+ (R02736, EC 1.1.1.363, 1.1.1.49). Catalysed by glucose-6-phosphate 1-dehydrogenase: zwf (Rmet_5801).
(2) D-Glucono-1,5-lactone 6-phosphate <=> 6-Phospho-D-gluconate. D-Glucono-1,5-lactone 6-phosphate + H2O <=> 6-Phospho-D-gluconate (R02035, EC 3.1.1.31). Catalysed by 6-phosphogluconolactonase: Rmet_5800.
(3) 6-Phospho-D-gluconate <=> 2-Dehydro-3-deoxy-6-phospho-D-gluconate. 6-Phospho-D-gluconate <=> 2-Dehydro-3-deoxy-6-phospho-D-gluconate + H2O (R02036, EC 4.2.1.12). Catalysed by phosphogluconate dehydratase: edd (Rmet_1045), edd1 (Rmet_5802).
(4) 2-Dehydro-3-deoxy-6-phospho-D-gluconate <=> D-Glyceraldehyde 3-phosphate + Pyruvate (R05605, EC 4.1.2.14). Catalysed by 2-dehydro-3-deoxyphosphogluconate aldolase / (4S)-4-hydroxy-2-oxoglutarate aldolase: eda (Rmet_4768).

[Glycine cleavage system (module M00621, complete in this genome)]
(1) Glycine + Lipoylprotein <=> [Protein]-S8-aminomethyldihydrolipoyllysine + CO2 (R03425, EC 1.4.4.2). Catalysed by glycine cleavage system P protein (glycine dehydrogenase): gcvP (Rmet_3482).
(2) [Protein]-S8-aminomethyldihydrolipoyllysine + Tetrahydrofolate <=> Dihydrolipoylprotein + 5,10-Methylenetetrahydrofolate + Ammonia (R04125, EC 2.1.2.10). Catalysed by glycine cleavage system T protein (aminomethyltransferase): gcvT (Rmet_3480).
(3) Dihydrolipoylprotein <=> Lipoylprotein. Dihydrolipoylprotein + NAD+ <=> Lipoylprotein + NADH + H+ (R03815, EC 1.8.1.4). Catalysed by dihydrolipoyl dehydrogenase: lpdA, odhL, Rmet_2398, lpdA2.
(4) From the substrate of step 2: Glycine + Tetrahydrofolate <=> Ammonia + 5,10-Methylenetetrahydrofolate. Glycine + Tetrahydrofolate + NAD+ <=> 5,10-Methylenetetrahydrofolate + Ammonia + CO2 + NADH + H+ (R01221, EC 1.4.1.27). Catalysed by glycine cleavage system P protein (glycine dehydrogenase): gcvP; dihydrolipoyl dehydrogenase: lpdA, odhL, Rmet_2398, lpdA2; glycine cleavage system T protein (aminomethyltransferase): gcvT; glycine cleavage system H protein: gcvH (Rmet_3481).

[Dissimilatory nitrate reduction, nitrate => ammonia (module M00530, complete in this genome)]
(1) Nitrate <=> Nitrite. Nitrite + Acceptor + H2O <=> Nitrate + Reduced acceptor (R00798, EC 1.7.99.-). Catalysed by nitrate reductase / nitrite oxidoreductase, alpha subunit: narG (Rmet_2074); nitrate reductase / nitrite oxidoreductase, beta subunit: narH (Rmet_2075); assimilatory nitrate reductase catalytic subunit: nasA (Rmet_4821); nitrate reductase gamma subunit: narI (Rmet_2077); nitrate reductase (cytochrome): napA (Rmet_4063); nitrate reductase (cytochrome), electron transfer subunit: napB (Rmet_4062). Alternatively: Nitrate + Hydroquinone <=> Nitrite + Quinone + H2O (R09497, EC 1.7.5.1). Catalysed by nitrate reductase / nitrite oxidoreductase, alpha subunit: narG; nitrate reductase / nitrite oxidoreductase, beta subunit: narH; nitrate reductase gamma subunit: narI. Alternatively: 2 Ferrocytochrome + Nitrate <=> 2 Ferricytochrome + Nitrite + H2O (R03071, EC 1.9.6.1). Catalysed by nitrate reductase (cytochrome): napA.
(2) Nitrite <=> Ammonia. Ammonia + 3 NAD+ + 2 H2O <=> Nitrite + 3 NADH + 3 H+ (R00787, EC 1.7.1.15, 1.7.1.4). Catalysed by nitrite reductase (NADH) large subunit: nirB (Rmet_4818); nitrite reductase (NADH) small subunit: nirD (Rmet_4819); nitrite reductase [NAD(P)H] large subunit: nasB (Rmet_4820).

[Catechol ortho-cleavage, catechol => 3-oxoadipate (module M00568, complete in this genome)]
(1) Catechol <=> cis,cis-Muconate. Catechol + Oxygen <=> cis,cis-Muconate (R00817, EC 1.13.11.1). Catalysed by catechol 1,2-dioxygenase: catA (Rmet_1781), catA (Rmet_4881).
(2) cis,cis-Muconate <=> (S)-5-Oxo-2,5-dihydrofuran-2-acetate (R06989, EC 5.5.1.1). Catalysed by muconate cycloisomerase: catB (Rmet_4878).
(3) (S)-5-Oxo-2,5-dihydrofuran-2-acetate <=> 2-Oxo-2,3-dihydrofuran-5-acetate (R06990, EC 5.3.3.4). Catalysed by muconolactone D-isomerase: catC2 (Rmet_4677), catC (Rmet_4877).
(4) 2-Oxo-2,3-dihydrofuran-5-acetate <=> 3-Oxoadipate. 2-Oxo-2,3-dihydrofuran-5-acetate + H2O <=> 3-Oxoadipate (R02991, EC 3.1.1.24). Catalysed by 3-oxoadipate enol-lactonase: Rmet_0084, catD2 (Rmet_4676), catD (Rmet_4875); 3-oxoadipate enol-lactonase / 4-carboxymuconolactone decarboxylase: pcaD (Rmet_4016).

[Leucine biosynthesis, 2-oxoisovalerate => 2-oxoisocaproate (module M00432, complete in this genome)]
(1) 3-Methyl-2-oxobutanoic acid + Acetyl-CoA <=> alpha-Isopropylmalate. alpha-Isopropylmalate + CoA <=> Acetyl-CoA + 3-Methyl-2-oxobutanoic acid + H2O (R01213, EC 2.3.3.13). Catalysed by 2-isopropylmalate synthase: leuA (Rmet_0918), leuA1 (Rmet_5887).
